AGORA2 Bacteroides dorei ERR2230082: Tryptophan metabolism
Organism: Bacteroides dorei ERR2230082
8 reactions and 7 genes.

1. anthranilate synthase (ANS), EC 4.1.3.27
   chorismate + L-glutamine → anthranilate + L-glutamate + H+ + Pyruvate  (cytosol)
   Genes: ERR2230082.contigs.RAST.CDS.1459 and ERR2230082.contigs.RAST.CDS.1460

2. anthranilate phosphoribosyltransferase (ANPRT), EC 2.4.2.18
   anthranilate + 5-Phospho-alpha-D-ribose 1-diphosphate → Diphosphate + N-(5-Phospho-D-ribosyl)anthranilate  (cytosol)
   Genes: ERR2230082.contigs.RAST.CDS.1458

3. phosphoribosylanthranilate isomerase (PRAI), EC 5.3.1.24
   N-(5-Phospho-D-ribosyl)anthranilate ⇌ 1-(2-Carboxyphenylamino)-1-deoxy-D-ribulose 5-phosphate  (cytosol)
   Genes: ERR2230082.contigs.RAST.CDS.1456

4. indole-3-glycerol-phosphate synthase (IGPS), EC 4.1.1.48
   1-(2-Carboxyphenylamino)-1-deoxy-D-ribulose 5-phosphate + H+ → C-(3-Indolyl)-glycerol 3-phosphate + CO2 + H2O  (cytosol)
   Genes: ERR2230082.contigs.RAST.CDS.1457

5. tryptophan synthase (indoleglycerol phosphate) (TRPS1), EC 4.2.1.20
   C-(3-Indolyl)-glycerol 3-phosphate + L-serine → Glyceraldehyde 3-phosphate + H2O + L-tryptophan  (cytosol)
   Genes: ERR2230082.contigs.RAST.CDS.1461 and ERR2230082.contigs.RAST.CDS.1455

6. (1S,2R)-1-C-(indol-3-yl)glycerol 3-phosphate (TRPS3r), EC 4.2.1.20
   C-(3-Indolyl)-glycerol 3-phosphate ⇌ Glyceraldehyde 3-phosphate + Indole  (cytosol)
   Genes: ERR2230082.contigs.RAST.CDS.1455 and ERR2230082.contigs.RAST.CDS.1461

7. tryptophan synthase (indole) (TRPS2), EC 4.2.1.122, 4.2.1.20
   Indole + L-serine → H2O + L-tryptophan  (cytosol)
   Genes: ERR2230082.contigs.RAST.CDS.1455 and ERR2230082.contigs.RAST.CDS.1461

8. anthranilate synthase 2 (ANS2), EC 4.1.3.27
   chorismate + Ammonium → anthranilate + H2O + H+ + Pyruvate  (cytosol)
   Genes: ERR2230082.contigs.RAST.CDS.1459 and ERR2230082.contigs.RAST.CDS.1460